# Microbial metabolism in diverse environments - Glutamicibacter halophytocola (part 2 of 2)
KEGG pathway gar01120
Organism: Glutamicibacter halophytocola (Prokaryotes > Bacteria > Actinomycetota > Glutamicibacter)
Projected from a reference pathway through KEGG orthologs, so not all of it need apply to this organism.

Further reactions
* Hydroxymethylbilane <=> Uroporphyrinogen III. Hydroxymethylbilane <=> Uroporphyrinogen III + H2O (R03165, EC 4.2.1.75). Catalysed by uroporphyrinogen-III synthase: AOZ07_11000, AOZ07_14045.
* Uroporphyrinogen III <=> Precorrin 2. 2 S-Adenosyl-L-methionine + Uroporphyrinogen III <=> 2 S-Adenosyl-L-homocysteine + Precorrin 2 (R03194, EC 2.1.1.107). Catalysed by uroporphyrin-III C-methyltransferase: AOZ07_09520.
* Isocitrate <=> Glyoxylate. Isocitrate <=> Succinate + Glyoxylate (R00479, EC 4.1.3.1). Catalysed by isocitrate/methylisocitrate lyase: AOZ07_02050.
* 3-Phospho-D-glycerate <=> 3-Phosphonooxypyruvate. 3-Phospho-D-glycerate + NAD+ <=> 3-Phosphonooxypyruvate + NADH + H+ (R01513, EC 1.1.1.95). Catalysed by D-3-phosphoglycerate dehydrogenase / 2-oxoglutarate reductase: AOZ07_07305.
* D-Fructose 6-phosphate <=> D-Fructose 1,6-bisphosphate. Diphosphate + D-Fructose 6-phosphate <=> Orthophosphate + D-Fructose 1,6-bisphosphate (R00764, EC 2.7.1.90). Catalysed by ATP-dependent phosphofructokinase / diphosphate-dependent phosphofructokinase: AOZ07_12230.
* D-Ribose 5-phosphate <=> 5-Phospho-alpha-D-ribose 1-diphosphate. ATP + D-Ribose 5-phosphate <=> AMP + 5-Phospho-alpha-D-ribose 1-diphosphate (R01049, EC 2.7.6.1). Catalysed by ribose-phosphate pyrophosphokinase: AOZ07_04400.
* L-Serine <=> O-Acetyl-L-serine. L-Serine + Acetyl-CoA <=> O-Acetyl-L-serine + CoA (R00586, EC 2.3.1.30). Catalysed by serine O-acetyltransferase: AOZ07_08080.
* Hydrogen sulfide + O-Acetyl-L-serine <=> Acetate + L-Cysteine. O-Acetyl-L-serine + Hydrogen sulfide <=> L-Cysteine + Acetate (R00897, EC 2.5.1.47). Catalysed by cysteine synthase: AOZ07_08085.
* L-Serine <=> 5,10-Methylenetetrahydromethanopterin. L-Serine + 5,6,7,8-Tetrahydromethanopterin <=> 5,10-Methylenetetrahydromethanopterin + Glycine + H2O (R09099, EC 2.1.2.1). Catalysed by glycine hydroxymethyltransferase: AOZ07_13505, AOZ07_16515.
* 2-Phospho-D-glycerate <=> 3-Phospho-D-glycerate (R01518, EC 5.4.2.11). Catalysed by 2,3-bisphosphoglycerate-dependent phosphoglycerate mutase: AOZ07_02720.
* alpha-D-Glucose 6-phosphate <=> beta-D-Fructose 6-phosphate (R02740, EC 5.3.1.9). Catalysed by glucose-6-phosphate isomerase: AOZ07_09800.
* Benzene-1,2,4-triol <=> 2-Maleylacetate. Benzene-1,2,4-triol + Oxygen <=> 2-Maleylacetate (R03891, EC 1.13.11.37). Catalysed by hydroxyquinol 1,2-dioxygenase: AOZ07_17250.
* Benzene-1,2,4-triol <=> 3-Hydroxy-cis,cis-muconate. Benzene-1,2,4-triol + Oxygen <=> 3-Hydroxy-cis,cis-muconate (R04061, EC 1.13.11.37). Catalysed by hydroxyquinol 1,2-dioxygenase: AOZ07_17250.
* Maleylpyruvate <=> 3-Fumarylpyruvate (R03868, EC 5.2.1.4). Catalysed by maleylpyruvate isomerase: AOZ07_04770, AOZ07_06060, AOZ07_17170.
* Phenol <=> Catechol. Phenol + Oxygen + NADPH + H+ <=> Catechol + NADP+ + H2O (R00815, EC 1.14.13.7). Catalysed by phenol 2-monooxygenase (NADPH): AOZ07_06265, AOZ07_15420.
* 3,4-Dihydroxybenzoate <=> 3-Carboxy-cis,cis-muconate. 3,4-Dihydroxybenzoate + Oxygen <=> 3-Carboxy-cis,cis-muconate (R01631, EC 1.13.11.3). Catalysed by protocatechuate 3,4-dioxygenase, alpha subunit: AOZ07_02305; protocatechuate 3,4-dioxygenase, beta subunit: AOZ07_02310.
* 4-Hydroxybenzoate <=> 3,4-Dihydroxybenzoate. 4-Hydroxybenzoate + Oxygen + NADPH + H+ <=> 3,4-Dihydroxybenzoate + NADP+ + H2O (R01298, EC 1.14.13.2). Catalysed by p-hydroxybenzoate 3-monooxygenase: AOZ07_02315.
* 2,3-Dihydroxytoluene <=> 2-Hydroxy-6-keto-2,4-heptadienoate. 2,3-Dihydroxytoluene + Oxygen <=> 2-Hydroxy-6-keto-2,4-heptadienoate (R04089, EC 1.13.11.2). Catalysed by catechol 2,3-dioxygenase: AOZ07_07755.
* Formaldehyde <=> Formate. Formaldehyde + NAD+ + H2O <=> Formate + NADH + H+ (R00604, EC 1.2.1.46). Catalysed by glutathione-independent formaldehyde dehydrogenase: AOZ07_16440.
* 3-Cresol <=> 2,3-Dihydroxytoluene. 3-Cresol + Oxygen + NADPH + H+ <=> 2,3-Dihydroxytoluene + NADP+ + H2O (R03566, EC 1.14.13.7). Catalysed by phenol 2-monooxygenase (NADPH): AOZ07_06265, AOZ07_15420.
* D-Gluconic acid <=> 6-Phospho-D-gluconate. ATP + D-Gluconic acid <=> ADP + 6-Phospho-D-gluconate (R01737, EC 2.7.1.12). Catalysed by gluconokinase: AOZ07_08015.
* L-Aspartate 4-semialdehyde <=> (2S,4S)-4-Hydroxy-2,3,4,5-tetrahydrodipicolinate. L-Aspartate 4-semialdehyde + Pyruvate <=> (2S,4S)-4-Hydroxy-2,3,4,5-tetrahydrodipicolinate + H2O (R10147, EC 4.3.3.7). Catalysed by 4-hydroxy-tetrahydrodipicolinate synthase: AOZ07_01690, AOZ07_05725, AOZ07_08295.
* 2-Oxohept-3-enedioate <=> 2,4-Dihydroxyhept-2-enedioate. 2-Oxohept-3-enedioate + H2O <=> 2,4-Dihydroxyhept-2-enedioate (R04132, EC 4.2.1.-). Catalysed by 2-oxo-hept-3-ene-1,7-dioate hydratase: AOZ07_03615.
* 3-Oxopimeloyl-CoA <=> Glutaryl-CoA. 3-Oxopimeloyl-CoA + CoA <=> Glutaryl-CoA + Acetyl-CoA (R05586, EC 2.3.1.16). Catalysed by acetyl-CoA acyltransferase: AOZ07_11275, AOZ07_10310.
* Xanthine <=> Urate. Xanthine + NAD+ + H2O <=> Urate + NADH + H+ (R02103, EC 1.17.1.4). Catalysed by xanthine dehydrogenase small subunit: AOZ07_15010; xanthine dehydrogenase large subunit: AOZ07_15005.
* Urate <=> 5-Hydroxyisourate. Urate + Oxygen + H2O <=> 5-Hydroxyisourate + Hydrogen peroxide (R02106, EC 1.7.3.3). Catalysed by urate oxidase: AOZ07_17635.
* 5-Hydroxyisourate <=> 5-Hydroxy-2-oxo-4-ureido-2,5-dihydro-1H-imidazole-5-carboxylate. 5-Hydroxyisourate + H2O <=> 5-Hydroxy-2-oxo-4-ureido-2,5-dihydro-1H-imidazole-5-carboxylate (R06601, EC 3.5.2.17). Catalysed by 5-hydroxyisourate hydrolase: AOZ07_17640.
* 5-Hydroxy-2-oxo-4-ureido-2,5-dihydro-1H-imidazole-5-carboxylate <=> (S)-Allantoin. 5-Hydroxy-2-oxo-4-ureido-2,5-dihydro-1H-imidazole-5-carboxylate <=> (S)-Allantoin + CO2 (R06604, EC 4.1.1.97). Catalysed by 2-oxo-4-hydroxy-4-carboxy-5-ureidoimidazoline decarboxylase: AOZ07_17645.
* (S)-Allantoin <=> Allantoate. (S)-Allantoin + H2O <=> Allantoate (R02425, EC 3.5.2.5). Catalysed by allantoinase: AOZ07_16615.
* Urea <=> HCO3- + Ammonia. Urea + 2 H2O <=> HCO3- + 2 Ammonia (R13420, EC 3.5.1.5). Catalysed by urease subunit alpha: ureC (AOZ07_09320); urease subunit beta: AOZ07_09325; urease subunit gamma: AOZ07_09330.
* Ammonia <=> L-Glutamine. ATP + L-Glutamate + Ammonia <=> ADP + Orthophosphate + L-Glutamine (R00253, EC 6.3.1.2). Catalysed by glutamine synthetase: AOZ07_10555, AOZ07_10575, AOZ07_15955.
* (S)-Ureidoglycine <=> (S)-Ureidoglycolate. (S)-Ureidoglycine + H2O <=> (S)-Ureidoglycolate + Ammonia (R05554, EC 3.5.3.26). Catalysed by (S)-ureidoglycine aminohydrolase: AOZ07_17180.
* (S)-Allantoin <=> (R)(-)-Allantoin (R03925, EC 5.1.99.3). Catalysed by allantoin racemase: AOZ07_16610.
* 1,3,7-Trimethyluric acid <=> 3,6,8-Trimethylallantoin. 1,3,7-Trimethyluric acid + Oxygen + 2 H2O <=> 3,6,8-Trimethylallantoin + CO2 + Hydrogen peroxide (R07981, EC 1.7.3.3). Catalysed by urate oxidase: AOZ07_17635.
* Acrylic acid <=> Acrylamide. Acrylic acid + Ammonia <=> Acrylamide + H2O (R05551, EC 3.5.1.4). Catalysed by amidase: AOZ07_00350, AOZ07_13880.
* O-Succinyl-L-homoserine + Hydrogen sulfide <=> L-Homocysteine + Succinate (R01288, EC 2.5.1.48). Catalysed by cystathionine gamma-synthase: AOZ07_02710, AOZ07_03875, AOZ07_12390.
* 3-Oxoadipate <=> 2-Maleylacetate. 3-Oxoadipate + NAD+ <=> 2-Maleylacetate + NADH + H+ (R02988, EC 1.3.1.32). Catalysed by maleylacetate reductase: AOZ07_17260.
* 3-Oxoadipate <=> 2-Maleylacetate. 3-Oxoadipate + NADP+ <=> 2-Maleylacetate + NADPH + H+ (R02989, EC 1.3.1.32). Catalysed by maleylacetate reductase: AOZ07_17260.
* 3-Oxoadipate <=> 3-Oxoadipyl-CoA. Succinyl-CoA + 3-Oxoadipate <=> Succinate + 3-Oxoadipyl-CoA (R02990, EC 2.8.3.6). Catalysed by 3-oxoadipate CoA-transferase, alpha subunit: AOZ07_02335; 3-oxoadipate CoA-transferase, beta subunit: AOZ07_02340.
* Thiosulfate <=> Sulfite. Thiosulfate + Cyanide ion <=> Sulfite + Thiocyanate (R01931, EC 2.8.1.1). Catalysed by thiosulfate/3-mercaptopyruvate sulfurtransferase: AOZ07_06500, AOZ07_07610, AOZ07_10260.
* D-Glucose 1-phosphate <=> UDP-glucose. UTP + D-Glucose 1-phosphate <=> Diphosphate + UDP-glucose (R00289, EC 2.7.7.9). Catalysed by UTP--glucose-1-phosphate uridylyltransferase: AOZ07_07505.
* UDP-glucose <=> UDP-glucuronate. UDP-glucose + H2O + 2 NAD+ <=> UDP-glucuronate + 2 NADH + 2 H+ (R00286, EC 1.1.1.22). Catalysed by UDPglucose 6-dehydrogenase: AOZ07_11915.
* O-Phospho-L-serine <=> L-Serine. O-Phospho-L-serine + H2O <=> L-Serine + Orthophosphate (R00582, EC 3.1.3.3). Catalysed by phosphoserine phosphatase: AOZ07_08215.
* Ethanol <=> Acetaldehyde. Ethanol + NADP+ <=> Acetaldehyde + NADPH + H+ (R00746, EC 1.1.1.2). Catalysed by alcohol dehydrogenase (NADP+): AOZ07_05570.
* Ethanol <=> Acetaldehyde. Ethanol + NAD+ <=> Acetaldehyde + NADH + H+ (R00754, EC 1.1.1.1). Catalysed by alcohol dehydrogenase, propanol-preferring: AOZ07_00725.
* D-Fructose 1-phosphate <=> Glycerone phosphate. D-Fructose 1-phosphate <=> Glycerone phosphate + D-Glyceraldehyde (R02568, EC 4.1.2.13). Catalysed by fructose-bisphosphate aldolase, class II: AOZ07_01125.
* alpha-D-Glucose <=> beta-D-Glucose (R01602, EC 5.1.3.3). Catalysed by aldose 1-epimerase: AOZ07_17315.
* beta-D-Glucose <=> beta-D-Glucose 6-phosphate. ATP + beta-D-Glucose <=> ADP + beta-D-Glucose 6-phosphate (R01600, EC 2.7.1.2). Catalysed by glucokinase: AOZ07_17550.
* beta-D-Glucose <=> beta-D-Glucose 6-phosphate. Polyphosphate + beta-D-Glucose <=> Polyphosphate + beta-D-Glucose 6-phosphate (R02187, EC 2.7.1.63). Catalysed by polyphosphate glucokinase: AOZ07_13905.
* alpha-D-Glucose <=> alpha-D-Glucose 6-phosphate. ATP + alpha-D-Glucose <=> ADP + alpha-D-Glucose 6-phosphate (R01786, EC 2.7.1.2). Catalysed by glucokinase: AOZ07_17550.
* alpha-D-Glucose <=> alpha-D-Glucose 6-phosphate. Polyphosphate + alpha-D-Glucose <=> Polyphosphate + alpha-D-Glucose 6-phosphate (R02189, EC 2.7.1.63). Catalysed by polyphosphate glucokinase: AOZ07_13905.
* D-Glucose 1-phosphate <=> alpha-D-Glucose 6-phosphate (R00959, EC 5.4.2.2). Catalysed by phosphoglucomutase: AOZ07_00335.
* myo-Inositol <=> 2,4,6/3,5-Pentahydroxycyclohexanone. myo-Inositol + NAD+ <=> 2,4,6/3,5-Pentahydroxycyclohexanone + NADH + H+ (R01183, EC 1.1.1.18). Catalysed by myo-inositol 2-dehydrogenase / D-chiro-inositol 1-dehydrogenase: AOZ07_17240, AOZ07_17280, AOZ07_17365, AOZ07_17410, AOZ07_17435.
* 2,4,6/3,5-Pentahydroxycyclohexanone <=> 3D-3,5/4-Trihydroxycyclohexane-1,2-dione. 2,4,6/3,5-Pentahydroxycyclohexanone <=> 3D-3,5/4-Trihydroxycyclohexane-1,2-dione + H2O (R02782, EC 4.2.1.44). Catalysed by inosose dehydratase: AOZ07_17440.
* 3D-3,5/4-Trihydroxycyclohexane-1,2-dione <=> 5-Deoxy-D-glucuronate. 3D-3,5/4-Trihydroxycyclohexane-1,2-dione + H2O <=> 5-Deoxy-D-glucuronate (R08603, EC 3.7.1.22). Catalysed by 3D-(3,5/4)-trihydroxycyclohexane-1,2-dione acylhydrolase (decyclizing): AOZ07_17450.
* 5-Deoxy-D-glucuronate <=> 2-Deoxy-5-keto-D-gluconic acid (R08503, EC 5.3.1.30). Catalysed by 5-deoxy-glucuronate isomerase: AOZ07_17400.
* 2-Deoxy-5-keto-D-gluconic acid <=> 2-Deoxy-5-keto-D-gluconic acid 6-phosphate. 2-Deoxy-5-keto-D-gluconic acid + ATP <=> 2-Deoxy-5-keto-D-gluconic acid 6-phosphate + ADP (R05661, EC 2.7.1.92). Catalysed by 5-dehydro-2-deoxygluconokinase: AOZ07_17460.
* L-Homoserine <=> O-Phospho-L-homoserine. ATP + L-Homoserine <=> ADP + O-Phospho-L-homoserine (R01771, EC 2.7.1.39). Catalysed by homoserine kinase: AOZ07_06570.
* O-Phospho-L-homoserine <=> L-Threonine. O-Phospho-L-homoserine + H2O <=> L-Threonine + Orthophosphate (R01466, EC 4.2.3.1). Catalysed by threonine synthase: AOZ07_06565.
* L-Threonine <=> Glycine. L-Threonine <=> Glycine + Acetaldehyde (R00751, EC 4.1.2.48). Catalysed by threonine aldolase: AOZ07_10295.
* L-Homoserine <=> L-Aspartate 4-semialdehyde. L-Homoserine + NAD+ <=> L-Aspartate 4-semialdehyde + NADH + H+ (R01773, EC 1.1.1.3). Catalysed by homoserine dehydrogenase: AOZ07_06560.
* L-Homoserine <=> L-Aspartate 4-semialdehyde. L-Homoserine + NADP+ <=> L-Aspartate 4-semialdehyde + NADPH + H+ (R01775, EC 1.1.1.3). Catalysed by homoserine dehydrogenase: AOZ07_06560.
* L-Homoserine <=> O-Succinyl-L-homoserine. Succinyl-CoA + L-Homoserine <=> CoA + O-Succinyl-L-homoserine (R01777, EC 2.3.1.46). Catalysed by homoserine O-acetyltransferase/O-succinyltransferase: AOZ07_04895.
* Pectate <=> 4-(4-Deoxy-alpha-D-gluc-4-enuronosyl)-D-galacturonate. Pectate <=> 4-(4-Deoxy-alpha-D-gluc-4-enuronosyl)-D-galacturonate + Pectate (R02361, EC 4.2.2.2). Catalysed by pectate lyase: AOZ07_15125.
* L-Rhamnose <=> L-Rhamnulose (R02437, EC 5.3.1.14). Catalysed by L-rhamnose isomerase / sugar isomerase: AOZ07_17140.
* L-Rhamnulose <=> L-Rhamnulose 1-phosphate. ATP + L-Rhamnulose <=> ADP + L-Rhamnulose 1-phosphate (R03014, EC 2.7.1.5). Catalysed by rhamnulokinase: AOZ07_17125.
* N-Succinyl-LL-2,6-diaminoheptanedioate <=> LL-2,6-Diaminoheptanedioate. N-Succinyl-LL-2,6-diaminoheptanedioate + H2O <=> Succinate + LL-2,6-Diaminoheptanedioate (R02734, EC 3.5.1.18). Catalysed by succinyl-diaminopimelate desuccinylase: AOZ07_11135.
* LL-2,6-Diaminoheptanedioate <=> meso-2,6-Diaminoheptanedioate (R02735, EC 5.1.1.7). Catalysed by diaminopimelate epimerase: AOZ07_05855.
* meso-2,6-Diaminoheptanedioate <=> L-Lysine. meso-2,6-Diaminoheptanedioate <=> L-Lysine + CO2 (R00451, EC 4.1.1.20). Catalysed by diaminopimelate decarboxylase: AOZ07_06555, AOZ07_16110.
* D-Fructose <=> D-Fructose 1-phosphate. Protein N(pi)-phospho-L-histidine + D-Fructose <=> Protein histidine + D-Fructose 1-phosphate (R03232, EC 2.7.1.202). Catalysed by fructose PTS system EIIBC or EIIC component: AOZ07_01625.
* 2-Carboxy-2,5-dihydro-5-oxofuran-2-acetate <=> 3-Carboxy-cis,cis-muconate (R03307, EC 5.5.1.2). Catalysed by 3-carboxy-cis,cis-muconate cycloisomerase: AOZ07_02300.
* 2-Carboxy-2,5-dihydro-5-oxofuran-2-acetate <=> 2-Oxo-2,3-dihydrofuran-5-acetate. 2-Carboxy-2,5-dihydro-5-oxofuran-2-acetate <=> 2-Oxo-2,3-dihydrofuran-5-acetate + CO2 (R03470, EC 4.1.1.44). Catalysed by 4-carboxymuconolactone decarboxylase: AOZ07_02290.
* D-Allose 6-phosphate <=> D-Allulose 6-phosphate (R09030, EC 5.3.1.6). Catalysed by ribose 5-phosphate isomerase B: AOZ07_09635.
* 3-Hydroxy-3-(4-methylpent-3-en-1-yl)glutaryl-CoA <=> 7-Methyl-3-oxo-6-octenoyl-CoA. 3-Hydroxy-3-(4-methylpent-3-en-1-yl)glutaryl-CoA <=> 7-Methyl-3-oxo-6-octenoyl-CoA + Acetate (R08090, EC 4.1.3.4). Catalysed by hydroxymethylglutaryl-CoA lyase: AOZ07_07730.
* 7-Methyl-3-oxo-6-octenoyl-CoA <=> 5-Methylhex-4-enoyl-CoA + Acetyl-CoA. 7-Methyl-3-oxo-6-octenoyl-CoA + CoA <=> 5-Methylhex-4-enoyl-CoA + Acetyl-CoA (R08091, EC 2.3.1.16). Catalysed by acetyl-CoA acyltransferase: AOZ07_11275, AOZ07_10310.
* 5-Methyl-3-oxo-4-hexenoyl-CoA <=> 3-Methylcrotonyl-CoA. 5-Methyl-3-oxo-4-hexenoyl-CoA + CoA <=> 3-Methylcrotonyl-CoA + Acetyl-CoA (R08095, EC 2.3.1.16). Catalysed by acetyl-CoA acyltransferase: AOZ07_11275, AOZ07_10310.
* 2-Chloromaleylacetate <=> 2-Maleylacetate. 2-Chloromaleylacetate + NADH <=> 2-Maleylacetate + NAD+ + Cl- (R05355, EC 1.3.1.32). Catalysed by maleylacetate reductase: AOZ07_17260.
* O-Phospho-L-serine <=> 3-Phosphonooxypyruvate. O-Phospho-L-serine + 2-Oxoglutarate <=> 3-Phosphonooxypyruvate + L-Glutamate (R04173, EC 2.6.1.52). Catalysed by phosphoserine aminotransferase: AOZ07_03320.
* 2,3,4,5-Tetrahydrodipicolinate <=> (2S,4S)-4-Hydroxy-2,3,4,5-tetrahydrodipicolinate. 2,3,4,5-Tetrahydrodipicolinate + NAD+ + H2O <=> (2S,4S)-4-Hydroxy-2,3,4,5-tetrahydrodipicolinate + NADH + H+ (R04198, EC 1.17.1.8). Catalysed by 4-hydroxy-tetrahydrodipicolinate reductase: AOZ07_05625.
* 2,3,4,5-Tetrahydrodipicolinate <=> (2S,4S)-4-Hydroxy-2,3,4,5-tetrahydrodipicolinate. 2,3,4,5-Tetrahydrodipicolinate + NADP+ + H2O <=> (2S,4S)-4-Hydroxy-2,3,4,5-tetrahydrodipicolinate + NADPH + H+ (R04199, EC 1.17.1.8). Catalysed by 4-hydroxy-tetrahydrodipicolinate reductase: AOZ07_05625.
* 2-Bromomaleylacetate <=> 2-Maleylacetate. 2-Bromomaleylacetate + NADH + H+ <=> 2-Maleylacetate + NAD+ + Bromide (R07781, EC 1.3.1.32). Catalysed by maleylacetate reductase: AOZ07_17260.
* 2,3,4,5-Tetrahydrodipicolinate <=> N-Succinyl-2-L-amino-6-oxoheptanedioate. Succinyl-CoA + 2,3,4,5-Tetrahydrodipicolinate + H2O <=> CoA + N-Succinyl-2-L-amino-6-oxoheptanedioate (R04365, EC 2.3.1.117). Catalysed by 2,3,4,5-tetrahydropyridine-2,6-dicarboxylate N-succinyltransferase: AOZ07_11140.
* N-Succinyl-LL-2,6-diaminoheptanedioate <=> N-Succinyl-2-L-amino-6-oxoheptanedioate. N-Succinyl-LL-2,6-diaminoheptanedioate + 2-Oxoglutarate <=> N-Succinyl-2-L-amino-6-oxoheptanedioate + L-Glutamate (R04475, EC 2.6.1.17). Catalysed by acetylornithine/N-succinyldiaminopimelate aminotransferase: argD (AOZ07_06030); N-succinyldiaminopimelate aminotransferase: AOZ07_07495.
* 3-Sulfocatechol <=> 2-Hydroxymuconate. 3-Sulfocatechol + Oxygen + H2O <=> 2-Hydroxymuconate + Sulfite (R07795, EC 1.13.11.2). Catalysed by catechol 2,3-dioxygenase: AOZ07_07755.
* Chloroacetaldehyde <=> Chloroacetic acid. Chloroacetaldehyde + NAD+ + H2O <=> Chloroacetic acid + NADH + H+ (R05286, EC 1.2.1.3). Catalysed by aldehyde dehydrogenase (NAD+): AOZ07_00325.
* trans-3-Chloro-2-propene-1-ol <=> trans-3-Chloroallyl aldehyde. trans-3-Chloro-2-propene-1-ol + NAD+ <=> trans-3-Chloroallyl aldehyde + NADH + H+ (R05233, EC 1.1.1.1). Catalysed by alcohol dehydrogenase, propanol-preferring: AOZ07_00725.
* trans-3-Chloroallyl aldehyde <=> trans-3-Chloroacrylic acid. trans-3-Chloroallyl aldehyde + H2O <=> trans-3-Chloroacrylic acid + 2 H+ (R05237, EC 1.2.1.3). Catalysed by aldehyde dehydrogenase (NAD+): AOZ07_00325.
* cis-3-Chloro-2-propene-1-ol <=> cis-3-Chloroallyl aldehyde. cis-3-Chloro-2-propene-1-ol + NAD+ <=> cis-3-Chloroallyl aldehyde + NADH + H+ (R05234, EC 1.1.1.1). Catalysed by alcohol dehydrogenase, propanol-preferring: AOZ07_00725.
* cis-3-Chloroallyl aldehyde <=> cis-3-Chloroacrylic acid. cis-3-Chloroallyl aldehyde + H2O <=> cis-3-Chloroacrylic acid + 2 H+ (R05238, EC 1.2.1.3). Catalysed by aldehyde dehydrogenase (NAD+): AOZ07_00325.
* 3-Vinylcatechol <=> 2-Hydroxy-6-oxoocta-2,4,7-trienoate. 3-Vinylcatechol + Oxygen <=> 2-Hydroxy-6-oxoocta-2,4,7-trienoate (R05404, EC 1.13.11.2). Catalysed by catechol 2,3-dioxygenase: AOZ07_07755.
* Benzoylacetyl-CoA <=> Benzoyl-CoA. Benzoylacetyl-CoA + CoA <=> Benzoyl-CoA + Acetyl-CoA (R05506, EC 2.3.1.16). Catalysed by acetyl-CoA acyltransferase: AOZ07_11275, AOZ07_10310.
* Phenylpropanoate <=> cis-3-(Carboxy-ethyl)-3,5-cyclo-hexadiene-1,2-diol. Phenylpropanoate + Oxygen + NADH + H+ <=> cis-3-(Carboxy-ethyl)-3,5-cyclo-hexadiene-1,2-diol + NAD+ (R06782, EC 1.14.12.19). Catalysed by 3-phenylpropionate/trans-cinnamate dioxygenase ferredoxin reductase component: AOZ07_03920, AOZ07_13955, AOZ07_14295; 3-phenylpropionate/trans-cinnamate dioxygenase ferredoxin component: AOZ07_14300.
* 4-Chlorocatechol <=> 5-Chloro-2-hydroxymuconic semialdehyde. 4-Chlorocatechol + Oxygen <=> 5-Chloro-2-hydroxymuconic semialdehyde (R05406, EC 1.13.11.2). Catalysed by catechol 2,3-dioxygenase: AOZ07_07755.
* 2,5-Dichloro-4-oxohex-2-enedioate <=> 2-Chloro-3-oxoadipate. 2,5-Dichloro-4-oxohex-2-enedioate + 2 NADH + 2 H+ <=> 2-Chloro-3-oxoadipate + Hydrochloric acid + 2 NAD+ (R06848, EC 1.3.1.32). Catalysed by maleylacetate reductase: AOZ07_17260.
* 1-Hydroxymethylnaphthalene <=> 1-Naphthaldehyde. 1-Hydroxymethylnaphthalene + NAD+ <=> 1-Naphthaldehyde + NADH + H+ (R06917, EC 1.1.1.1). Catalysed by alcohol dehydrogenase, propanol-preferring: AOZ07_00725.
* (2-Naphthyl)methanol <=> 2-Naphthaldehyde. (2-Naphthyl)methanol + NAD+ <=> 2-Naphthaldehyde + NADH + H+ (R06927, EC 1.1.1.1). Catalysed by alcohol dehydrogenase, propanol-preferring: AOZ07_00725.
* 2-Phenylacetamide <=> Phenylacetic acid. 2-Phenylacetamide + H2O <=> Phenylacetic acid + Ammonia (R02540, EC 3.5.1.4). Catalysed by amidase: AOZ07_00350, AOZ07_13880.
* Benzamide <=> Benzoate. Benzamide + H2O <=> Benzoate + Ammonia (R05590, EC 3.5.1.4). Catalysed by amidase: AOZ07_00350, AOZ07_13880.
* Trinitrotoluene <=> 4-Hydroxylamino-2,6-dinitrotoluene. Trinitrotoluene + 2 NADPH + 2 H+ <=> 4-Hydroxylamino-2,6-dinitrotoluene + 2 NADP+ + H2O (R08014, EC 1.-.-.-). Catalysed by N-ethylmaleimide reductase: AOZ07_15880.
* Trinitrotoluene <=> 4-Hydroxylamino-2,6-dinitrotoluene. Trinitrotoluene + 2 NADH + 2 H+ <=> 4-Hydroxylamino-2,6-dinitrotoluene + 2 NAD+ + H2O (R08017, EC 1.-.-.-). Catalysed by N-ethylmaleimide reductase: AOZ07_15880.
* Trinitrotoluene <=> 2-Hydroxylamino-4,6-dinitrotoluene. Trinitrotoluene + 2 NADH + 2 H+ <=> 2-Hydroxylamino-4,6-dinitrotoluene + 2 NAD+ + H2O (R08042, EC 1.-.-.-). Catalysed by N-ethylmaleimide reductase: AOZ07_15880.
* Links (R)-(+)-Citronellal and Citronellate. (R)-(+)-Citronellal + NAD+ + H2O <=> Citronellate + NADH + H+ (R08087, EC 1.2.1.-). Catalysed by citronellol/citronellal dehydrogenase: AOZ07_04600.
* Links (S)-(-)-Citronellal and Citronellate. (S)-(-)-Citronellal + NAD+ + H2O <=> Citronellate + NADH + H+ (R08096, EC 1.2.1.-). Catalysed by citronellol/citronellal dehydrogenase: AOZ07_04600.
* 2,3,5-Trichloromaleylacetate <=> 2,4-Dichloro-3-oxoadipate. 2,3,5-Trichloromaleylacetate + 2 NADH + 2 H+ <=> 2,4-Dichloro-3-oxoadipate + 2 NAD+ + Hydrochloric acid (R09137, EC 1.3.1.32). Catalysed by maleylacetate reductase: AOZ07_17260.
* 2,3,5-Trichloromaleylacetate <=> 2,4-Dichloro-3-oxoadipate. 2,3,5-Trichloromaleylacetate + 2 NADPH + 2 H+ <=> 2,4-Dichloro-3-oxoadipate + 2 NADP+ + Hydrochloric acid (R09138, EC 1.3.1.32). Catalysed by maleylacetate reductase: AOZ07_17260.
* 2-Chloro-5-methylmaleylacetate <=> 5-Methylmaleylacetate. 2-Chloro-5-methylmaleylacetate + NADH + H+ <=> 5-Methylmaleylacetate + NAD+ + Hydrochloric acid (R09223, EC 1.3.1.32). Catalysed by maleylacetate reductase: AOZ07_17260.
* 5-Methylmaleylacetate <=> 2-Methyl-3-oxoadipate. 5-Methylmaleylacetate + NADH + H+ <=> 2-Methyl-3-oxoadipate + NAD+ (R09224, EC 1.3.1.32). Catalysed by maleylacetate reductase: AOZ07_17260.
* 1D-chiro-Inositol <=> 1-Keto-D-chiro-inositol. 1D-chiro-Inositol + NAD+ <=> 1-Keto-D-chiro-inositol + NADH + H+ (R09951, EC 1.1.1.369). Catalysed by myo-inositol 2-dehydrogenase / D-chiro-inositol 1-dehydrogenase: AOZ07_17240, AOZ07_17280, AOZ07_17365, AOZ07_17410, AOZ07_17435.
* Links beta-Citronellol and (R)-(+)-Citronellal. beta-Citronellol + NAD+ <=> (R)-(+)-Citronellal + NADH + H+ (R10125, EC 1.1.1.-). Catalysed by citronellol/citronellal dehydrogenase: AOZ07_04600.
* Links (-)-Citronellol and (S)-(-)-Citronellal. (-)-Citronellol + NAD+ <=> (S)-(-)-Citronellal + NADH + H+ (R10126, EC 1.1.1.-). Catalysed by citronellol/citronellal dehydrogenase: AOZ07_04600.
* Methanesulfonic acid <=> Sulfite. Methanesulfonic acid + Reduced FMN + Oxygen <=> FMN + Sulfite + H2O + Formaldehyde (R10206, EC 1.14.14.34, 1.14.14.5). Catalysed by FMN reductase: AOZ07_03610.
* 3,24-Dioxocholest-4-en-26-oyl-CoA <=> 3-Oxochol-4-en-24-oyl-CoA. 3,24-Dioxocholest-4-en-26-oyl-CoA + CoA <=> 3-Oxochol-4-en-24-oyl-CoA + Propanoyl-CoA (R13467, EC 2.3.1.16). Catalysed by acetyl-CoA acyltransferase: AOZ07_11275, AOZ07_10310.
* 3,22-Dioxochol-4-en-24-oyl-CoA <=> 3-Oxopregnene-20-carboxyl-CoA. 3,22-Dioxochol-4-en-24-oyl-CoA + CoA <=> 3-Oxopregnene-20-carboxyl-CoA + Acetyl-CoA (R13471, EC 2.3.1.16). Catalysed by acetyl-CoA acyltransferase: AOZ07_11275, AOZ07_10310.
* 3-[(3aS,4S,5R,7aS)-5-Hydroxy-7a-methyl-1-oxooctahydro-1H-inden-4-yl]-3-oxopropanoyl-CoA <=> (3aS,4S,5R,7aS)-5-Hydroxy-7a-methyl-1-oxooctahydro-1H-indene-4-carboxyl-CoA + Acetyl-CoA. 3-[(3aS,4S,5R,7aS)-5-Hydroxy-7a-methyl-1-oxooctahydro-1H-inden-4-yl]-3-oxopropanoyl-CoA + CoA <=> (3aS,4S,5R,7aS)-5-Hydroxy-7a-methyl-1-oxooctahydro-1H-indene-4-carboxyl-CoA + Acetyl-CoA (R13479, EC 2.3.1.16). Catalysed by acetyl-CoA acyltransferase: AOZ07_11275, AOZ07_10310.
* 9-Carboxy-6-methyl-3,7-dioxononanoyl-CoA <=> 7-Carboxy-4-methyl-5-oxoheptanoyl-CoA. 9-Carboxy-6-methyl-3,7-dioxononanoyl-CoA + CoA <=> 7-Carboxy-4-methyl-5-oxoheptanoyl-CoA + Acetyl-CoA (R13483, EC 2.3.1.16). Catalysed by acetyl-CoA acyltransferase: AOZ07_11275, AOZ07_10310.

Other genes on the map
* AOZ07_03925: ferredoxin [K04755]

Modules complete in this genome
* Formaldehyde assimilation, ribulose monophosphate pathway (M00345)
* Pentose phosphate pathway (Pentose phosphate cycle) (M00004)
* Pentose phosphate pathway, oxidative phase, glucose-6P => ribulose-5P (M00006)
* Pentose phosphate pathway, non-oxidative phase, fructose-6P => ribose-5P (M00007)
* Methylcitrate cycle (M00982)
